One subsystem of AGORA 1.03 Enterococcus dispar ATCC 51266, a genome-scale metabolic model of Enterococcus dispar ATCC 51266: 12 reactions and 12 genes.

- Citrate ⇌ Isocitrate in the cytosol. Aconitase (EC 4.2.1.3), encoded by 1139219.3.peg.1250.
- cis-Aconitate + H2O ⇌ Isocitrate in the cytosol. aconitase (half-reaction B, Isocitrate hydro-lyase) (EC 4.2.1.3), encoded by g.29867.CDS.2130 and unknown gene.
- Isocitrate + NADP+ → 2-Oxoglutarate + CO2 + NADPH in the cytosol. Isocitrate Dehydrogenase (NADP), encoded by 1139219.3.peg.1251.
- Citrate ⇌ cis-Aconitate + H2O in the cytosol. aconitase (half-reaction A, Citrate hydro-lyase) (EC 4.2.1.3), encoded by unknown gene and g.29867.CDS.2130.
- Citrate → acetate + Oxaloacetate in the cytosol. Citrate Lyase (EC 4.1.3.6), encoded by g.29867.CDS.1731 or g.29867.CDS.1094 or g.29867.CDS.1265.
- ITP(3-) + Oxaloacetate → CO2 + IDP(3-) + Phosphoenolpyruvate in the cytosol. ITP oxaloacetate carboxy lyase adding ITP phosphoenolpyruvate forming, irreversible, encoded by g.29867.CDS.1533.
- ATP + Oxaloacetate ⇌ ADP + CO2 + Phosphoenolpyruvate in the cytosol. phosphoenolpyruvate carboxykinase, encoded by 1139219.3.peg.1757.
- Citrate + CoA + H+ ⇌ Acetyl-CoA + H2O + Oxaloacetate in the cytosol. Oxaloacetate synthase, reversible, encoded by 1139219.3.peg.1249.
- Fumarate + Menaquinol 8 → Menaquinone 8 + Succinate in the cytosol. fumarate reductase, no gene assigned.
- 2-Demethylmenaquinol 8 + Fumarate → 2-Demethylmenaquinone 8 + Succinate in the cytosol. fumarate reductase (EC 1.3.99.1), no gene assigned.
- Fumarate + Ubiquinol-8 → Ubiquinone-8 + Succinate in the cytosol. fumarate reductase, no gene assigned.
- (S)-malate(2-) + NAD+ → CO2 + NADH + pyruvate in the cytosol. malic enzyme (NAD) (EC 1.1.1.38, 1.1.1.39), encoded by g.29867.CDS.2212 or g.29867.CDS.2040 or g.29867.CDS.2296.

Genes: 1139219.3.peg.1250, g.29867.CDS.2130, g.29867.CDS.1731, g.29867.CDS.1094, g.29867.CDS.1265, 1139219.3.peg.1251, g.29867.CDS.2212, g.29867.CDS.2040, g.29867.CDS.2296, g.29867.CDS.1533, 1139219.3.peg.1249, 1139219.3.peg.1757

Subsystem: Citric acid cycle